One subsystem of A_ory_gurobi (Anna-cell/mimeco), a genome-scale metabolic model of an organism or community that the file does not name: 5 reactions and 10 genes.
The model file names no subsystems; reactions are grouped by the subsystem or pathway that their identifiers have in BiGG, VMH, KEGG or MetaCyc, so a group may be only a fragment of its pathway.

- H+ + D-Lactaldehyde + NADH ⇌ (R)-Propane-1,2-diol + NAD+ in the cytosol. Lacaldehyde reductase (R-propane-1,2-diol forming) (EC 1.1.1.77), no gene assigned.
- Dihydroxyacetone phosphate → Methylglyoxal + Phosphate in the cytosol. Methylglyoxal synthase (EC 4.2.3.3), spontaneous (no gene).
- H+ + Methylglyoxal + NADPH → Acetol cytosol + NADP+ in the cytosol. Aldose reductase (methylglyoxal) (EC 1.1.1.-), encoded by WP_089178580.1 or WP_089178599.1 or WP_089178726.1 or WP_089179154.1 or WP_089179201.1 or WP_089179202.1 or WP_162870721.1.
- Reduced glutathione + Methylglyoxal → (R)-S-Lactoylglutathione in the cytosol. Lactoylglutathione lyase (EC 4.4.1.5), encoded by WP_003622570.1.
- H2O + (R)-S-Lactoylglutathione → Reduced glutathione + H+ + D-Lactate in the cytosol. Hydroxyacylglutathione hydrolase (EC 3.1.2.6), encoded by WP_035352896.1 or WP_089178750.1.

Genes: WP_089178580.1, WP_089178599.1, WP_089178726.1, WP_089179154.1, WP_089179201.1, WP_089179202.1, WP_162870721.1, WP_035352896.1, WP_089178750.1, WP_003622570.1

Subsystem: Methylglyoxal Metabolism